Valine, leucine and isoleucine degradation in Dyella jiangningensis
Subsystem of KBase model GCF_000632805.1, a genome-scale metabolic model of Dyella jiangningensis. It holds 23 reactions and 27 genes.
The model file names no subsystems; reactions are grouped by the subsystem or pathway that their identifiers have in BiGG, VMH, KEGG or MetaCyc, so a group may be only a fragment of its pathway.

1. (2S,3S)-3-hydroxy-2-methylbutanoyl-CoA:NAD+ oxidoreductase, EC 1.1.1.178, 1.1.1.35
   NAD + 2-methyl-3-hydroxy-butyryl-CoA <=> NADH + H+ + 2-Methylacetoacetyl-CoA  (cytosol)
   Genes: CH75_RS10510 and CH75_RS07180 and CH75_RS13590

2. acetyl-CoA:propanoyl-CoA 2-C-acetyltransferase, EC 2.3.1.16, 2.3.1.9
   Acetyl-CoA + Propionyl-CoA <=> CoA + 2-Methylacetoacetyl-CoA  (cytosol)
   Genes: CH75_RS07425 and CH75_RS07175 and CH75_RS20165 and CH75_RS13400

3. 2-methylpropanoyl-CoA:enzyme N6-(dihydrolipoyl)lysine S-(2-methylpropanoyl)transferase, EC 2.3.1.168
   Dihydrolipoamide + Isobutyryl-CoA <=> CoA + S-(2-Methylpropionyl)-dihydrolipoamide  (cytosol)
   Genes: CH75_RS00525 and CH75_RS23015

4. rxn07431, EC 1.2.4.4
   Lipoamide + 2-Methyl-1-hydroxypropyl-TPP <=> TPP + S-(2-Methylpropionyl)-dihydrolipoamide  (cytosol)
   Genes: CH75_RS23025 and CH75_RS04430 and CH75_RS23020 and CH75_RS00535 and CH75_RS00530

5. rxn07434, EC 1.2.4.4
   TPP + H+ + 3MOP => CO2 + 2-Methyl-1-hydroxybutyl-TPP  (cytosol)
   Genes: CH75_RS23025 and CH75_RS04430 and CH75_RS23020 and CH75_RS00535 and CH75_RS00530

6. rxn07435, EC 1.2.4.4
   Lipoamide + 2-Methyl-1-hydroxybutyl-TPP <=> TPP + S-(2-Methylbutanoyl)-dihydrolipoamide-E  (cytosol)
   Genes: CH75_RS23025 and CH75_RS04430 and CH75_RS23020 and CH75_RS00535 and CH75_RS00530

7. rxn07433, EC 1.2.4.4
   Lipoamide + 3-Methyl-1-hydroxybutyl-TPP <=> TPP + S-(3-Methylbutanoyl)-dihydrolipoamide-E  (cytosol)
   Genes: CH75_RS23025 and CH75_RS04430 and CH75_RS23020 and CH75_RS00535 and CH75_RS00530

8. rxn07430, EC 1.2.4.4
   TPP + H+ + 3-Methyl-2-oxobutanoate => CO2 + 2-Methyl-1-hydroxypropyl-TPP  (cytosol)
   Genes: CH75_RS23025 and CH75_RS04430 and CH75_RS23020 and CH75_RS00535 and CH75_RS00530

9. rxn07432, EC 1.2.4.4
   TPP + H+ + 4MOP <=> CO2 + 3-Methyl-1-hydroxybutyl-TPP  (cytosol)
   Genes: CH75_RS23025 and CH75_RS04430 and CH75_RS23020 and CH75_RS00535 and CH75_RS00530

10. 3-methylbutanoyl-CoA:enzyme N6-(dihydrolipoyl)lysine S-(3-methylbutanoyl)transferase, EC 2.3.1.168
   Dihydrolipoamide + Isovaleryl-CoA <=> CoA + S-(3-Methylbutanoyl)-dihydrolipoamide-E  (cytosol)
   Genes: CH75_RS00525 and CH75_RS23015

11. (S)-2-methylbutanoyl-CoA:enzyme N6-(dihydrolipoyl)lysine S-(2-methylbutanoyl)transferase, EC 2.3.1.168
   Dihydrolipoamide + 2-Methylbutyryl-CoA <=> CoA + S-(2-Methylbutanoyl)-dihydrolipoamide-E  (cytosol)
   Genes: CH75_RS00525 and CH75_RS23015

12. (S)-3-Hydroxy-3-methylglutaryl-CoA hydro-lyase (trans-3-methylglutaconyl-CoA-forming), EC 4.2.1.18
   HMG-CoA <=> H2O + 3-Methylglutaconyl-CoA  (cytosol)
   Genes: CH75_RS13520

13. 3-Methylcrotonoyl-CoA:carbon-dioxide ligase (ADP-forming), EC 6.4.1.4
   ATP + H2CO3 + Dimethylacryloyl-CoA <=> ADP + Phosphate + H+ + 3-Methylglutaconyl-CoA  (cytosol)
   Genes: (CH75_RS09670 and CH75_RS13535) or CH75_RS13415

14. L-Isoleucine:2-oxoglutarate aminotransferase, EC 2.6.1.42
   2-Oxoglutarate + L-Isoleucine <=> L-Glutamate + 3MOP  (cytosol)
   Genes: CH75_RS00385 and CH75_RS22875 and CH75_RS20610

15. L-Valine:2-oxoglutarate aminotransferase, EC 2.6.1.42, 2.6.1.6
   2-Oxoglutarate + L-Valine <=> L-Glutamate + 3-Methyl-2-oxobutanoate  (cytosol)
   Genes: CH75_RS00385 and CH75_RS22875 and CH75_RS20610

16. L-Leucine:2-oxoglutarate aminotransferase, EC 2.6.1.42, 2.6.1.6, 2.6.1.67
   2-Oxoglutarate + L-Leucine <=> L-Glutamate + 4MOP  (cytosol)
   Genes: CH75_RS00385 and CH75_RS22875 and CH75_RS20610

17. L-leucine:NAD+ oxidoreductase(deaminating), EC 1.4.1.9
   H2O + NAD + L-Leucine <=> NADH + NH3 + H+ + 4MOP  (cytosol)
   Genes: CH75_RS13380

18. L-Valine:NAD+ oxidoreductase(deaminating), EC 1.4.1.-, 1.4.1.23, 1.4.1.9
   H2O + NAD + L-Valine <=> NADH + NH3 + H+ + 3-Methyl-2-oxobutanoate  (cytosol)
   Genes: CH75_RS13380

19. (S)-3-Hydroxyisobutyryl-CoA hydro-lyase, EC 4.2.1.17
   H2O + Methacrylyl-CoA <=> (S)-3-Hydroxyisobutyryl-CoA  (cytosol)
   Genes: CH75_RS04205 and CH75_RS10510 and CH75_RS07180 and CH75_RS04180

20. (2S,3S)-3-Hydroxy-2-methylbutanoyl-CoA hydro-liase, EC 4.2.1.17
   2-methyl-3-hydroxy-butyryl-CoA <=> H2O + Tiglyl-CoA  (cytosol)
   Genes: CH75_RS04205 and CH75_RS10510 and CH75_RS07180 and CH75_RS04180

21. Branched-chain acyl-CoA dehydrogenase, EC 1.3.99.12
   FADH2 + Tiglyl-CoA => FAD + H+ + 2-Methylbutyryl-CoA  (cytosol)
   Genes: CH75_RS14320

22. 3-Methylbutanoyl-CoA:(acceptor) 2,3-oxidoreductase, EC 1.3.8.4, 1.3.99.10, 1.3.99.3
   FADH2 + Dimethylacryloyl-CoA => FAD + H+ + Isovaleryl-CoA  (cytosol)
   Genes: CH75_RS13390

23. (R)-Methylmalonyl-CoA CoA-carbonylmutase, EC 5.4.99.2
   L-methylmalonyl-CoA <=> Succinyl-CoA  (cytosol)
   Genes: CH75_RS13290